One subsystem of blankName (saracardoso/Metabolic_Models), a genome-scale metabolic model of Homo sapiens: 4034 reactions and 586 genes (part 9 of 21).

reaction | equation | compartment | EC | gene rule | PMID
Transport of 3-O-Methyldopa | leucine [cytosol] + 3-O-methyldopa [extracellular] <=> 3-O-methyldopa [cytosol] + leucine [extracellular] | several | - | - | 2095572
Transport of 3-Methoxy-Tyrosine into Mitochondrial | 3-O-methyldopa [cytosol] => 3-O-methyldopa [mitochondria] | several | - | - | - Closed in the default model.
MAR05107 | isoleucine [cytosol] + H+ [inner mitochondria] => H+ [mitochondria] + isoleucine [mitochondria] | several | - | - | - Closed in the default model.
Transport of Isoleucine, Mitochondrial | isoleucine [cytosol] => isoleucine [mitochondria] | several | 1.1.1.42 | - | 11004451 Closed in the default model.
MAR08917 | lysine [extracellular] + Na+ [extracellular] => lysine [cytosol] + Na+ [cytosol] | several | - | SLC22A5 or SLC6A14 | -
MAR09596 | chloride [extracellular] + lysine [extracellular] + 2 Na+ [extracellular] => chloride [cytosol] + lysine [cytosol] + 2 Na+ [cytosol] | several | - | SLC6A9 or SLC6A14 | - Closed in the default model.
MAR06384 | H+ [cytosol] + histidine [extracellular] + Na+ [extracellular] => H+ [extracellular] + histidine [cytosol] + Na+ [cytosol] | several | - | SLC38A5 or SLC38A2 or SLC6A14 | 12845534 Closed in the default model.
MAR09593 | chloride [extracellular] + histidine [extracellular] + 2 Na+ [extracellular] => chloride [cytosol] + histidine [cytosol] + 2 Na+ [cytosol] | several | - | SLC6A9 or SLC6A14 | - Closed in the default model.
Transport of Histidine by Y+Lat1 Or Y+Lat2 with Symporter of H | arginine [cytosol] + H+ [extracellular] + histidine [extracellular] => arginine [extracellular] + H+ [cytosol] + histidine [cytosol] | several | - | (SLC7A6 and SLC3A2) or (SLC7A7 and SLC3A2) | 11546643, 18195088
Transport of L-Glutamine by Atb0 Transporter | chloride [extracellular] + glutamine [extracellular] + 2 Na+ [extracellular] => chloride [cytosol] + glutamine [cytosol] + 2 Na+ [cytosol] | several | - | SLC6A14 | 18195088 Closed in the default model.
Glutamine Transport by B0At3 | chloride [extracellular] + glutamine [extracellular] + Na+ [extracellular] => chloride [cytosol] + glutamine [cytosol] + Na+ [cytosol] | several | - | CLTRN and SLC6A18 | - Closed in the default model.
Diffusion of Putriscine into the Endothelial Cells | putrescine [extracellular] <=> putrescine [cytosol] | several | - | - | 9505881, 11564949
MAR04959 | putrescine [cytosol] => putrescine [mitochondria] | several | - | - | 1526979 Closed in the default model.
Transport of Hydroxy-Proline | alanine [extracellular] + Na+ [extracellular] + trans-4-hydroxy-L-proline [cytosol] => alanine [cytosol] + Na+ [cytosol] + trans-4-hydroxy-L-proline [extracellular] | several | - | SLC1A4 | 14502423, 17475673
Transport of L-Oh-Proline by the Apical Imino Amino Acid Transporters in Kidney And Intestine | chloride [extracellular] + 2 Na+ [extracellular] + trans-4-hydroxy-L-proline [extracellular] => chloride [cytosol] + 2 Na+ [cytosol] + trans-4-hydroxy-L-proline [cytosol] | several | - | CLTRN and SLC6A20 | 19657969, 15632147, 18195088, 18400692, 19184091 Closed in the default model.
Transport of Trans-4-Hydroxy-L-Proline | trans-4-hydroxy-L-proline [extracellular] => trans-4-hydroxy-L-proline [mitochondria] | several | - | - | - Closed in the default model.
Alanine Transport by B0At3 | alanine [extracellular] + chloride [extracellular] + Na+ [extracellular] => alanine [cytosol] + chloride [cytosol] + Na+ [cytosol] | several | - | CLTRN and SLC6A18 | - Closed in the default model.
MAR09601 | beta-alanine [extracellular] + chloride [extracellular] + 2 Na+ [extracellular] => beta-alanine [cytosol] + chloride [cytosol] + 2 Na+ [cytosol] | several | - | SLC6A6 or SLC6A9 or SLC6A14 | - Closed in the default model.
MAR07736 | ATP [cytosol] + 3 beta-alanine [cytosol] + H2O [cytosol] => ADP [cytosol] + 3 beta-alanine [extracellular] + H+ [cytosol] + Pi [cytosol] | several | - | SLC32A1 | -
MAR04952 | beta-alanine [extracellular] => beta-alanine [cytosol] | several | - | - | 10721894, 11787643, 12269802, 12504794, 16955229, 17401668, 18599538, 3132542, 487087, 551321, 6418146, 7731061, 8010975, 8382624, 8654117, 8899554, 911815, 917262 Closed in the default model.
MAR04953 | beta-alanine [cytosol] => beta-alanine [mitochondria] | several | - | - | 10721894, 11787643, 12269802, 12504794, 16955229, 17401668, 18599538, 3132542, 487087, 551321, 6418146, 7731061, 8010975, 8382624, 8654117, 8899554, 911815, 917262 Closed in the default model.
B-Alanine Secretion via Secretory Vesicle (ATP Driven) | ATP [cytosol] + beta-alanine [cytosol] + H2O [cytosol] => ADP [cytosol] + beta-alanine [extracellular] + H+ [cytosol] + Pi [cytosol] | several | 2.3.1.65 | SLC32A1 | 12750892, 15383652 Closed in the default model.
MAR09602 | beta-alanine [extracellular] + 2 chloride [extracellular] + 3 Na+ [extracellular] => beta-alanine [cytosol] + 2 chloride [cytosol] + 3 Na+ [cytosol] | several | - | SLC6A12 | - Closed in the default model.
Transport of Beta Alanine by Pat1 in Renal And Intestinal Cells | beta-alanine [extracellular] + H+ [extracellular] => beta-alanine [cytosol] + H+ [cytosol] | several | - | SLC36A1 | 17123464, 18400692, 11390972, 15345686, 18195088
MAR09603 | betaine [extracellular] + 2 chloride [extracellular] + 3 Na+ [extracellular] => betaine [cytosol] + 2 chloride [cytosol] + 3 Na+ [cytosol] | several | - | SLC6A12 | - Closed in the default model.
MAR09613 | 4-aminobutyrate [extracellular] + chloride [extracellular] + 2 Na+ [extracellular] => 4-aminobutyrate [cytosol] + chloride [cytosol] + 2 Na+ [cytosol] | several | - | SLC6A13 or SLC6A11 or SLC6A1 | - Closed in the default model.
MAR09620 | chloride [extracellular] + choline [extracellular] + Na+ [extracellular] => chloride [cytosol] + choline [cytosol] + Na+ [cytosol] | several | - | SLC5A7 | - Closed in the default model.
MAR04954 | choline [cytosol] <=> choline [extracellular] | several | - | SLC44A1 or SLC22A2 or SLC44A2 or SLC44A5 or SLC44A3 or SLC22A1 or SLC22A5 or SLC44A4 | 16636297, 18632827, 8707261
MAR07734 | choline [extracellular] + Na+ [extracellular] => choline [cytosol] + Na+ [cytosol] | several | - | SLC5A7 | - Closed in the default model.
MAR08657 | choline [cytosol] => choline [mitochondria] | several | - | - | - Closed in the default model.
MAR08361 | choline [cytosol] => choline [nucleus] | several | - | - | - Closed in the default model.
MAR08524 | choline [cytosol] => choline [Golgi apparatus] | several | - | - | - Closed in the default model.
MAR08526 | choline [cytosol] => choline [endoplasmic reticulum] | several | - | - | - Closed in the default model.
Chloride Transport via Hydroxide Antiport (2:1) | 2 chloride [extracellular] + H2O [cytosol] => 2 chloride [cytosol] + H2O [extracellular] | several | 2.7.3.2 | SLC26A6 | 12759755 Closed in the default model.
Neurotransmitter:Sodium Symporter (Nss) Tcdb:2.A.22.3.3 | chloride [extracellular] + Na+ [extracellular] + taurine [extracellular] => chloride [cytosol] + Na+ [cytosol] + taurine [cytosol] | several | 2.3.1.86 | SLC6A6 | 12719981
MAR04986 | taurine [cytosol] <=> taurine [peroxisome] | several | - | SLC6A6 | -
MAR05452 | Na+ [cytosol] + taurine [cytosol] <=> Na+ [peroxisome] + taurine [peroxisome] | several | - | SLC6A6 | -
Secretion of Taurine | taurine [cytosol] => taurine [extracellular] | several | - | - | 14992263
MAR05451 | 2 Na+ [extracellular] + taurine [extracellular] => 2 Na+ [cytosol] + taurine [cytosol] | several | - | SLC6A6 | -
Transport of Taurine by Pat1 | H+ [extracellular] + taurine [extracellular] => H+ [cytosol] + taurine [cytosol] | several | - | SLC36A1 | 19074966, 18195088, 18400692, 15345686, 17123464, 11416204
Transport of Guanidinoacetic Acid | chloride [extracellular] + 2 Na+ [extracellular] + guanidinoacetate [extracellular] => chloride [cytosol] + guanidinoacetate [cytosol] + 2 Na+ [cytosol] | several | - | - | - Closed in the default model.
Transport of Guanidinoacetic Acid | guanidinoacetate [extracellular] <=> guanidinoacetate [cytosol] | several | - | - | -
Transport of 3-Ureidopropionate | chloride [extracellular] + 2 Na+ [extracellular] + 3-ureidopropionate [extracellular] => 3-ureidopropionate [cytosol] + chloride [cytosol] + 2 Na+ [cytosol] | several | - | - | - Closed in the default model.
MAR04867 | malate [cytosol] + sulfate [mitochondria] => malate [mitochondria] + sulfate [cytosol] | several | - | SLC25A10 | 14598172, 10585886, 4424886, 4441366, 5099217, 8329439 Closed in the default model.
MAR04868 | malate [cytosol] + sulfite [mitochondria] => malate [mitochondria] + sulfite [cytosol] | several | - | SLC25A10 | 14598172, 10585886, 4424886, 4441366, 5099217, 8329439 Closed in the default model.
MAR06522 | malate [cytosol] + thiosulfate [mitochondria] => malate [mitochondria] + thiosulfate [cytosol] | several | - | SLC25A10 | - Closed in the default model.
Transport of L-Malate | malate [extracellular] <=> malate [cytosol] | several | - | - | -
Pyruvate Transport by Smct1 | Na+ [extracellular] + pyruvate [extracellular] => Na+ [cytosol] + pyruvate [cytosol] | several | - | SLC5A8 | - Closed in the default model.
Acetoacetate Intracellular Transport Unknown Mechanism | acetoacetate [cytosol] <=> acetoacetate [peroxisome] | several | 2.3.1.16 | - | -
MAR05016 | (R)-3-hydroxybutanoate [cytosol] + H+ [cytosol] => (R)-3-hydroxybutanoate [mitochondria] + H+ [mitochondria] | several | - | SLC16A1 | 12739169, 18305372
MAR05015 | (R)-3-hydroxybutanoate [mitochondria] + H+ [inner mitochondria] => (R)-3-hydroxybutanoate [cytosol] + H+ [mitochondria] | several | - | - | -
Transport of L-2-Aminoadipate | L-2-aminoadipate [extracellular] <=> L-2-aminoadipate [cytosol] | several | - | - | -
MAR05442 | ATP [cytosol] + GSH [cytosol] + H2O [cytosol] => ADP [cytosol] + GSH [extracellular] + H+ [cytosol] + Pi [cytosol] | several | - | ABCC5 | - Closed in the default model.
MAR06236 | GSH [cytosol] + HCO3- [cytosol] + prostaglandin F2alpha [extracellular] => GSH [extracellular] + HCO3- [extracellular] + prostaglandin F2alpha [cytosol] | several | - | SLCO2A1 | 11076394, 11076396, 14579113 Closed in the default model.
MAR04940 | GSH [cytosol] + Pi [mitochondria] => GSH [mitochondria] + Pi [cytosol] | several | - | SLC25A10 | 15845418, 16600197, 9639574 Closed in the default model.
MAR09014 | GSH [cytosol] => GSH [peroxisome] | several | - | - | -
MAR01035 | GSH [cytosol] <=> GSH [endoplasmic reticulum] | several | - | - | -
Utilized Transport | GSH [cytosol] => GSH [extracellular] | several | 1.8.1.9 | - | 15845416 Closed in the default model.
MAR08660 | cholate [extracellular] + 2 Na+ [extracellular] => cholate [cytosol] + 2 Na+ [cytosol] | several | - | SLC10A1 or SLC10A2 | - Closed in the default model.
MAR01666 | cholate [mitochondria] => cholate [cytosol] | several | 6.2.1.7 | SLC27A5 or SLC27A2 | 12543708
MAR01679 | 5beta-cholestane-3alpha,7alpha-diol [cytosol] => 5beta-cholestane-3alpha,7alpha-diol [mitochondria] | several | - | - | 12543708 Closed in the default model.
MAR01694 | 3alpha,7alpha-dihydroxy-5beta-cholestanate [cytosol] => 3alpha,7alpha-dihydroxy-5beta-cholestanate [mitochondria] | several | 2.3.1.176, 2.3.1.16 | ACAA1 or HADHB or MYO5B or ACAA2 | 12543708 Closed in the default model.
Lipid, Flip-Flop Intracellular Transport | 3alpha,7alpha-dihydroxy-5beta-cholestanate [mitochondria] => 3alpha,7alpha-dihydroxy-5beta-cholestanate [peroxisome] | several | 4.1.1.34 | - | 12840657 Closed in the default model.
MAR01695 | 3alpha,7alpha-dihydroxy-5beta-cholestanate [cytosol] => 3alpha,7alpha-dihydroxy-5beta-cholestanate [endoplasmic reticulum] | several | - | - | 12543708 Closed in the default model.
MAR01696 | 3alpha,7alpha-dihydroxy-5beta-cholestanate [cytosol] + ATP [cytosol] + H2O [cytosol] => 3alpha,7alpha-dihydroxy-5beta-cholestanate [peroxisome] + ADP [cytosol] + H+ [cytosol] + Pi [cytosol] | several | - | ABCD3 | 17173541 Closed in the default model.
MAR01701 | 25(R)DHCA-CoA [cytosol] <=> 25(R)DHCA-CoA [peroxisome] | several | - | - | 12543708
MAR01702 | 25(R)DHCA-CoA [endoplasmic reticulum] + 2 ATP [endoplasmic reticulum] + 2 H2O [endoplasmic reticulum] => 25(R)DHCA-CoA [peroxisome] + 2 ADP [endoplasmic reticulum] + 2 H+ [endoplasmic reticulum] + 2 Pi [endoplasmic reticulum] | several | - | - | 12543708, 17034878 Closed in the default model.
MAR01717 | chenodeoxycholoyl-CoA [cytosol] <=> chenodeoxycholoyl-CoA [peroxisome] | several | - | - | 10884298, 6469982
MAR01725 | chenodeoxycholoyl-CoA [cytosol] => chenodeoxycholoyl-CoA [endoplasmic reticulum] | several | - | - | 10884298, 6469982 Closed in the default model.
MAR01744 | 5beta-cholestan-3alpha,7alpha,12alpha,24(S)-tetrol [cytosol] => 5beta-cholestan-3alpha,7alpha,12alpha,24(S)-tetrol [mitochondria] | several | - | - | 12543708 Closed in the default model.
MAR01745 | 5beta-cholestan-3alpha,7alpha,24(S)-triol [cytosol] => 5beta-cholestan-3alpha,7alpha,24(S)-triol [mitochondria] | several | - | - | 12543708 Closed in the default model.
MAR01752 | tetraHCA [mitochondria] => tetraHCA [cytosol] | several | - | - | 12543708 Closed in the default model.
MAR01753 | 3,7,24THCA [mitochondria] => 3,7,24THCA [cytosol] | several | - | - | 12543708 Closed in the default model.
MAR01758 | 25(R)TetraHCA-CoA [cytosol] => 25(R)TetraHCA-CoA [peroxisome] | several | - | - | 12543708 Closed in the default model.
MAR01759 | 3,7,24THCA-CoA [cytosol] => 3,7,24THCA-CoA [peroxisome] | several | - | - | 12543708 Closed in the default model.
MAR01764 | 27-hydroxycholesterol [cytosol] <=> 27-hydroxycholesterol [mitochondria] | several | - | - | -
MAR01772 | 5beta-cholestane-3alpha,7alpha,12alpha,26-tetrol [cytosol] => 5beta-cholestane-3alpha,7alpha,12alpha,26-tetrol [mitochondria] | several | - | - | 12543708 Closed in the default model.
MAR01774 | 5beta-cholestane-3alpha,7alpha,26-triol [cytosol] => 5beta-cholestane-3alpha,7alpha,26-triol [mitochondria] | several | - | - | 12543708 Closed in the default model.
MAR01854 | chenodiol [cytosol] => chenodiol [endoplasmic reticulum] | several | - | - | 15975683 Closed in the default model.
MAR01857 | 2 ATP [peroxisome] + 2 H2O [peroxisome] + taurocholate [peroxisome] => 2 ADP [peroxisome] + 2 H+ [peroxisome] + 2 Pi [peroxisome] + taurocholate [extracellular] | several | - | - | 12663868, 14716480, 15209530, 15297262, 1599411, 17416343, 9068608
MAR01855 | Na+ [extracellular] + taurocholate [extracellular] => Na+ [cytosol] + taurocholate [cytosol] | several | - | SLC10A1 | 6469982 Closed in the default model.
Bile Acid Intracellular Transport | taurocholate [extracellular] => taurocholate [cytosol] | several | 6.2.1.5 | - | - Closed in the default model.
Bile Acid Transport by ABCa8 | ATP [cytosol] + H2O [cytosol] + taurocholate [extracellular] => ADP [cytosol] + H+ [cytosol] + Pi [cytosol] + taurocholate [cytosol] | several | - | ABCA8 | - Closed in the default model.
MAR01861 | 2 ATP [peroxisome] + 2 H2O [peroxisome] + taurochenodeoxycholate [peroxisome] => 2 ADP [peroxisome] + 2 H+ [peroxisome] + 2 Pi [peroxisome] + taurochenodeoxycholate [extracellular] | several | - | - | 15297262, 17416343
Bile Acid Intracellular Transport | taurochenodeoxycholate [extracellular] => taurochenodeoxycholate [cytosol] | several | 4.2.1.17 | - | - Closed in the default model.
MAR04271 | NADH [mitochondria] + NADP+ [mitochondria] + H+ [inner mitochondria] => H+ [mitochondria] + NAD+ [mitochondria] + NADPH [mitochondria] | several | 1.6.1.1, 1.6.1.2 | NNT | 10216162, 12223207
MAR00004 | 1-acylglycerol-chylomicron pool [extracellular] => 1-acylglycerol-chylomicron pool [cytosol] | several | - | - | - Closed in the default model.
MAR00015 | NEFA blood pool in => 0.0048 (10Z)-heptadecenoic acid + 0.0016 (11Z,14Z)-eicosadienoic acid + 0.0016 (11Z,14Z,17Z)-eicosatrienoic acid + 0.0001 (13Z)-eicosenoic acid + 0.0001 (13Z)-octadecenoic acid + 0.0001 (13Z,16Z)-docosadienoic acid + 0.0001 (4Z,7Z,10Z,13Z,16Z)-DPA + 0.0001 (6Z,9Z)-octadecadienoic acid + 0.0001 (6Z,9Z,12Z,15Z,18Z)-TPA + 0.0001 (6Z,9Z,12Z,15Z,18Z,21Z)-THA + 0.0001 (7Z)-octadecenoic acid + 0.0001 (7Z)-tetradecenoic acid + 0.0001 (9E)-tetradecenoic acid + 0.0001 (9Z,12Z,15Z,18Z)-TTA + 0.0001 (9Z,12Z,15Z,18Z,21Z)-TPA + 0.0001 10,13,16,19-docosatetraenoic acid + 0.0001 10,13,16-docosatriynoic acid + 0.0001 12,15,18,21-tetracosatetraenoic acid + 0.0001 13,16,19-docosatrienoic acid + 0.0001 7-palmitoleic acid + 0.0001 8,11-eicosadienoic acid + 0.0001 9-eicosenoic acid + 0.0001 9-heptadecylenic acid + 0.0017 adrenic acid + 0.0137 arachidonate + 0.0007 behenic acid + 0.0005 cerotic acid + 0.0001 cis-cetoleic acid + 0.0002 cis-erucic acid + 0.0001 cis-gondoic acid + 0.0001 cis-vaccenic acid + 0.0046 DHA + 0.0025 dihomo-gamma-linolenate + 0.0019 DPA + 0.0011 eicosanoate + 0.0001 elaidate + 0.002 EPA + 0.0048 gamma-linolenate + 0.0001 henicosanoic acid + 0.0034 lauric acid + 0.0012 lignocerate + 0.071 linoleate + 0.0005 linolenate + 0.0056 margaric acid + 0.0005 mead acid + 0.0283 myristic acid + 0.0003 nervonic acid + 0.0001 nonadecylic acid + 0.3746 oleate + 0.0001 omega-3-arachidonic acid + 0.2949 palmitate + 0.0686 palmitolate + 0.003 pentadecylic acid + 0.0001 physeteric acid + 0.1031 stearate + 0.0001 stearidonic acid + 0.0002 tricosanoic acid + 0.0001 tridecylic acid + 0.0001 ximenic acid | extracellular | - | - | - Closed in the default model.
MAR00240 | (10Z)-heptadecenoic acid [extracellular] => (10Z)-heptadecenoic acid [cytosol] | several | - | SLC27A6 or FABP3 or SLC27A1 or CD36 or SLC27A3 or FABP2 or FABP1 or FABP7 or FABP5 or SLC27A4 or FABP6 or FABP4 or FABP12 or FABP9 | -
MAR00243 | (10Z)-heptadecenoic acid [cytosol] + ATP [cytosol] + H2O [cytosol] => (10Z)-heptadecenoic acid [extracellular] + ADP [cytosol] + H+ [cytosol] + Pi [cytosol] | several | - | ABCA1 | - Closed in the default model.
MAR00428 | (11Z,14Z)-eicosadienoic acid [extracellular] => (11Z,14Z)-eicosadienoic acid [cytosol] | several | - | SLC27A6 or FABP3 or SLC27A1 or CD36 or SLC27A3 or FABP2 or FABP1 or FABP7 or FABP5 or SLC27A4 or FABP6 or FABP4 or FABP12 or FABP9 | -
MAR00431 | (11Z,14Z)-eicosadienoic acid [cytosol] + ATP [cytosol] + H2O [cytosol] => (11Z,14Z)-eicosadienoic acid [extracellular] + ADP [cytosol] + H+ [cytosol] + Pi [cytosol] | several | - | ABCA1 | - Closed in the default model.
MAR00380 | (11Z,14Z,17Z)-eicosatrienoic acid [extracellular] => (11Z,14Z,17Z)-eicosatrienoic acid [cytosol] | several | - | SLC27A6 or FABP3 or SLC27A1 or CD36 or SLC27A3 or FABP2 or FABP1 or FABP7 or FABP5 or SLC27A4 or FABP6 or FABP4 or FABP12 or FABP9 | -
MAR00383 | (11Z,14Z,17Z)-eicosatrienoic acid [cytosol] + ATP [cytosol] + H2O [cytosol] => (11Z,14Z,17Z)-eicosatrienoic acid [extracellular] + ADP [cytosol] + H+ [cytosol] + Pi [cytosol] | several | - | ABCA1 | - Closed in the default model.
MAR00288 | (13Z)-eicosenoic acid [extracellular] => (13Z)-eicosenoic acid [cytosol] | several | - | SLC27A6 or FABP3 or SLC27A1 or CD36 or SLC27A3 or FABP2 or FABP1 or FABP7 or FABP5 or SLC27A4 or FABP6 or FABP4 or FABP12 or FABP9 | -
MAR00291 | (13Z)-eicosenoic acid [cytosol] + ATP [cytosol] + H2O [cytosol] => (13Z)-eicosenoic acid [extracellular] + ADP [cytosol] + H+ [cytosol] + Pi [cytosol] | several | - | ABCA1 | - Closed in the default model.
MAR00254 | (13Z)-octadecenoic acid [extracellular] => (13Z)-octadecenoic acid [cytosol] | several | - | SLC27A6 or FABP3 or SLC27A1 or CD36 or SLC27A3 or FABP2 or FABP1 or FABP7 or FABP5 or SLC27A4 or FABP6 or FABP4 or FABP12 or FABP9 | - Closed in the default model.
MAR00257 | (13Z)-octadecenoic acid [cytosol] + ATP [cytosol] + H2O [cytosol] => (13Z)-octadecenoic acid [extracellular] + ADP [cytosol] + H+ [cytosol] + Pi [cytosol] | several | - | ABCA1 | - Closed in the default model.
MAR00432 | (13Z,16Z)-docosadienoic acid [extracellular] => (13Z,16Z)-docosadienoic acid [cytosol] | several | - | SLC27A6 or FABP3 or SLC27A1 or CD36 or SLC27A3 or FABP2 or FABP1 or FABP7 or FABP5 or SLC27A4 or FABP6 or FABP4 or FABP12 or FABP9 | - Closed in the default model.
MAR00435 | (13Z,16Z)-docosadienoic acid [cytosol] + ATP [cytosol] + H2O [cytosol] => (13Z,16Z)-docosadienoic acid [extracellular] + ADP [cytosol] + H+ [cytosol] + Pi [cytosol] | several | - | ABCA1 | - Closed in the default model.
MAR00424 | (4Z,7Z,10Z,13Z,16Z)-DPA [extracellular] => (4Z,7Z,10Z,13Z,16Z)-DPA [cytosol] | several | - | SLC27A6 or FABP3 or SLC27A1 or CD36 or SLC27A3 or FABP2 or FABP1 or FABP7 or FABP5 or SLC27A4 or FABP6 or FABP4 or FABP12 or FABP9 | -
MAR00427 | (4Z,7Z,10Z,13Z,16Z)-DPA [cytosol] + ATP [cytosol] + H2O [cytosol] => (4Z,7Z,10Z,13Z,16Z)-DPA [extracellular] + ADP [cytosol] + H+ [cytosol] + Pi [cytosol] | several | - | ABCA1 | - Closed in the default model.
MAR00274 | (6Z,9Z)-octadecadienoic acid [extracellular] => (6Z,9Z)-octadecadienoic acid [cytosol] | several | - | SLC27A6 or FABP3 or SLC27A1 or CD36 or SLC27A3 or FABP2 or FABP1 or FABP7 or FABP5 or SLC27A4 or FABP6 or FABP4 or FABP12 or FABP9 | - Closed in the default model.
MAR00277 | (6Z,9Z)-octadecadienoic acid [cytosol] + ATP [cytosol] + H2O [cytosol] => (6Z,9Z)-octadecadienoic acid [extracellular] + ADP [cytosol] + H+ [cytosol] + Pi [cytosol] | several | - | ABCA1 | - Closed in the default model.
MAR00420 | (6Z,9Z,12Z,15Z,18Z)-TPA [extracellular] => (6Z,9Z,12Z,15Z,18Z)-TPA [cytosol] | several | - | SLC27A6 or FABP3 or SLC27A1 or CD36 or SLC27A3 or FABP2 or FABP1 or FABP7 or FABP5 or SLC27A4 or FABP6 or FABP4 or FABP12 or FABP9 | -
MAR00423 | (6Z,9Z,12Z,15Z,18Z)-TPA [cytosol] + ATP [cytosol] + H2O [cytosol] => (6Z,9Z,12Z,15Z,18Z)-TPA [extracellular] + ADP [cytosol] + H+ [cytosol] + Pi [cytosol] | several | - | ABCA1 | - Closed in the default model.
MAR00372 | (6Z,9Z,12Z,15Z,18Z,21Z)-THA [extracellular] => (6Z,9Z,12Z,15Z,18Z,21Z)-THA [cytosol] | several | - | SLC27A6 or FABP3 or SLC27A1 or CD36 or SLC27A3 or FABP2 or FABP1 or FABP7 or FABP5 or SLC27A4 or FABP6 or FABP4 or FABP12 or FABP9 | -
MAR00375 | (6Z,9Z,12Z,15Z,18Z,21Z)-THA [cytosol] + ATP [cytosol] + H2O [cytosol] => (6Z,9Z,12Z,15Z,18Z,21Z)-THA [extracellular] + ADP [cytosol] + H+ [cytosol] + Pi [cytosol] | several | - | ABCA1 | - Closed in the default model.
MAR00270 | (7Z)-octadecenoic acid [extracellular] => (7Z)-octadecenoic acid [cytosol] | several | - | SLC27A6 or FABP3 or SLC27A1 or CD36 or SLC27A3 or FABP2 or FABP1 or FABP7 or FABP5 or SLC27A4 or FABP6 or FABP4 or FABP12 or FABP9 | - Closed in the default model.
MAR00273 | (7Z)-octadecenoic acid [cytosol] + ATP [cytosol] + H2O [cytosol] => (7Z)-octadecenoic acid [extracellular] + ADP [cytosol] + H+ [cytosol] + Pi [cytosol] | several | - | ABCA1 | - Closed in the default model.
MAR00203 | (7Z)-tetradecenoic acid [extracellular] => (7Z)-tetradecenoic acid [cytosol] | several | - | SLC27A6 or FABP3 or SLC27A1 or CD36 or SLC27A3 or FABP2 or FABP1 or FABP7 or FABP5 or SLC27A4 or FABP6 or FABP4 or FABP12 or FABP9 | - Closed in the default model.
MAR00207 | (7Z)-tetradecenoic acid [cytosol] + ATP [cytosol] + H2O [cytosol] => (7Z)-tetradecenoic acid [extracellular] + ADP [cytosol] + H+ [cytosol] + Pi [cytosol] | several | - | ABCA1 | - Closed in the default model.
MAR00199 | (9E)-tetradecenoic acid [extracellular] => (9E)-tetradecenoic acid [cytosol] | several | - | SLC27A6 or FABP3 or SLC27A1 or CD36 or SLC27A3 or FABP2 or FABP1 or FABP7 or FABP5 or SLC27A4 or FABP6 or FABP4 or FABP12 or FABP9 | - Closed in the default model.
MAR00202 | (9E)-tetradecenoic acid [cytosol] + ATP [cytosol] + H2O [cytosol] => (9E)-tetradecenoic acid [extracellular] + ADP [cytosol] + H+ [cytosol] + Pi [cytosol] | several | - | ABCA1 | - Closed in the default model.
MAR00416 | (9Z,12Z,15Z,18Z)-TTA [extracellular] => (9Z,12Z,15Z,18Z)-TTA [cytosol] | several | - | SLC27A6 or FABP3 or SLC27A1 or CD36 or SLC27A3 or FABP2 or FABP1 or FABP7 or FABP5 or SLC27A4 or FABP6 or FABP4 or FABP12 or FABP9 | -
MAR00419 | (9Z,12Z,15Z,18Z)-TTA [cytosol] + ATP [cytosol] + H2O [cytosol] => (9Z,12Z,15Z,18Z)-TTA [extracellular] + ADP [cytosol] + H+ [cytosol] + Pi [cytosol] | several | - | ABCA1 | - Closed in the default model.
MAR00368 | (9Z,12Z,15Z,18Z,21Z)-TPA [extracellular] => (9Z,12Z,15Z,18Z,21Z)-TPA [cytosol] | several | - | SLC27A6 or FABP3 or SLC27A1 or CD36 or SLC27A3 or FABP2 or FABP1 or FABP7 or FABP5 or SLC27A4 or FABP6 or FABP4 or FABP12 or FABP9 | -
MAR00371 | (9Z,12Z,15Z,18Z,21Z)-TPA [cytosol] + ATP [cytosol] + H2O [cytosol] => (9Z,12Z,15Z,18Z,21Z)-TPA [extracellular] + ADP [cytosol] + H+ [cytosol] + Pi [cytosol] | several | - | ABCA1 | - Closed in the default model.
MAR00388 | 10,13,16,19-docosatetraenoic acid [extracellular] => 10,13,16,19-docosatetraenoic acid [cytosol] | several | - | SLC27A6 or FABP3 or SLC27A1 or CD36 or SLC27A3 or FABP2 or FABP1 or FABP7 or FABP5 or SLC27A4 or FABP6 or FABP4 or FABP12 or FABP9 | -
MAR00391 | 10,13,16,19-docosatetraenoic acid [cytosol] + ATP [cytosol] + H2O [cytosol] => 10,13,16,19-docosatetraenoic acid [extracellular] + ADP [cytosol] + H+ [cytosol] + Pi [cytosol] | several | - | ABCA1 | - Closed in the default model.
MAR00436 | 10,13,16-docosatriynoic acid [extracellular] => 10,13,16-docosatriynoic acid [cytosol] | several | - | SLC27A6 or FABP3 or SLC27A1 or CD36 or SLC27A3 or FABP2 or FABP1 or FABP7 or FABP5 or SLC27A4 or FABP6 or FABP4 or FABP12 or FABP9 | - Closed in the default model.
MAR00439 | 10,13,16-docosatriynoic acid [cytosol] + ATP [cytosol] + H2O [cytosol] => 10,13,16-docosatriynoic acid [extracellular] + ADP [cytosol] + H+ [cytosol] + Pi [cytosol] | several | - | ABCA1 | - Closed in the default model.
MAR00392 | 12,15,18,21-tetracosatetraenoic acid [extracellular] => 12,15,18,21-tetracosatetraenoic acid [cytosol] | several | - | SLC27A6 or FABP3 or SLC27A1 or CD36 or SLC27A3 or FABP2 or FABP1 or FABP7 or FABP5 or SLC27A4 or FABP6 or FABP4 or FABP12 or FABP9 | - Closed in the default model.
MAR00395 | 12,15,18,21-tetracosatetraenoic acid [cytosol] + ATP [cytosol] + H2O [cytosol] => 12,15,18,21-tetracosatetraenoic acid [extracellular] + ADP [cytosol] + H+ [cytosol] + Pi [cytosol] | several | - | ABCA1 | - Closed in the default model.
MAR00384 | 13,16,19-docosatrienoic acid [extracellular] => 13,16,19-docosatrienoic acid [cytosol] | several | - | SLC27A6 or FABP3 or SLC27A1 or CD36 or SLC27A3 or FABP2 or FABP1 or FABP7 or FABP5 or SLC27A4 or FABP6 or FABP4 or FABP12 or FABP9 | - Closed in the default model.
MAR00387 | 13,16,19-docosatrienoic acid [cytosol] + ATP [cytosol] + H2O [cytosol] => 13,16,19-docosatrienoic acid [extracellular] + ADP [cytosol] + H+ [cytosol] + Pi [cytosol] | several | - | ABCA1 | -
MAR00232 | 7-palmitoleic acid [extracellular] => 7-palmitoleic acid [cytosol] | several | - | SLC27A6 or FABP3 or SLC27A1 or CD36 or SLC27A3 or FABP2 or FABP1 or FABP7 or FABP5 or SLC27A4 or FABP6 or FABP4 or FABP12 or FABP9 | - Closed in the default model.
MAR00235 | 7-palmitoleic acid [cytosol] + ATP [cytosol] + H2O [cytosol] => 7-palmitoleic acid [extracellular] + ADP [cytosol] + H+ [cytosol] + Pi [cytosol] | several | - | ABCA1 | - Closed in the default model.
MAR00300 | 8,11-eicosadienoic acid [extracellular] => 8,11-eicosadienoic acid [cytosol] | several | - | SLC27A6 or FABP3 or SLC27A1 or CD36 or SLC27A3 or FABP2 or FABP1 or FABP7 or FABP5 or SLC27A4 or FABP6 or FABP4 or FABP12 or FABP9 | - Closed in the default model.
MAR00303 | 8,11-eicosadienoic acid [cytosol] + ATP [cytosol] + H2O [cytosol] => 8,11-eicosadienoic acid [extracellular] + ADP [cytosol] + H+ [cytosol] + Pi [cytosol] | several | - | ABCA1 | - Closed in the default model.
MAR00296 | 9-eicosenoic acid [extracellular] => 9-eicosenoic acid [cytosol] | several | - | SLC27A6 or FABP3 or SLC27A1 or CD36 or SLC27A3 or FABP2 or FABP1 or FABP7 or FABP5 or SLC27A4 or FABP6 or FABP4 or FABP12 or FABP9 | -
MAR00299 | 9-eicosenoic acid [cytosol] + ATP [cytosol] + H2O [cytosol] => 9-eicosenoic acid [extracellular] + ADP [cytosol] + H+ [cytosol] + Pi [cytosol] | several | - | ABCA1 | - Closed in the default model.
MAR00244 | 9-heptadecylenic acid [extracellular] => 9-heptadecylenic acid [cytosol] | several | - | SLC27A6 or FABP3 or SLC27A1 or CD36 or SLC27A3 or FABP2 or FABP1 or FABP7 or FABP5 or SLC27A4 or FABP6 or FABP4 or FABP12 or FABP9 | - Closed in the default model.
MAR00247 | 9-heptadecylenic acid [cytosol] + ATP [cytosol] + H2O [cytosol] => 9-heptadecylenic acid [extracellular] + ADP [cytosol] + H+ [cytosol] + Pi [cytosol] | several | - | ABCA1 | - Closed in the default model.
MAR00412 | adrenic acid [extracellular] => adrenic acid [cytosol] | several | - | SLC27A6 or FABP3 or SLC27A1 or CD36 or SLC27A3 or FABP2 or FABP1 or FABP7 or FABP5 or SLC27A4 or FABP6 or FABP4 or FABP12 or FABP9 | -
MAR00415 | adrenic acid [cytosol] + ATP [cytosol] + H2O [cytosol] => ADP [cytosol] + adrenic acid [extracellular] + H+ [cytosol] + Pi [cytosol] | several | - | ABCA1 | - Closed in the default model.
MAR08944 | adrenic acid [extracellular] + Na+ [extracellular] => adrenic acid [cytosol] + Na+ [cytosol] | several | 6.2.1.- | SLC27A6 or SLC27A1 or SLC27A3 or SLC27A4 | - Closed in the default model.
MAR00312 | behenic acid [extracellular] => behenic acid [cytosol] | several | - | SLC27A6 or FABP3 or SLC27A1 or CD36 or SLC27A3 or FABP2 or FABP1 or FABP7 or FABP5 or SLC27A4 or FABP6 or FABP4 or FABP12 or FABP9 | -
MAR00317 | ATP [cytosol] + behenic acid [cytosol] + H2O [cytosol] => ADP [cytosol] + behenic acid [extracellular] + H+ [cytosol] + Pi [cytosol] | several | - | ABCA1 | - Closed in the default model.
MAR00340 | cerotic acid [extracellular] => cerotic acid [cytosol] | several | - | SLC27A6 or FABP3 or SLC27A1 or CD36 or SLC27A3 or FABP2 or FABP1 or FABP7 or FABP5 or SLC27A4 or FABP6 or FABP4 or FABP12 or FABP9 | -
MAR00343 | ATP [cytosol] + cerotic acid [cytosol] + H2O [cytosol] => ADP [cytosol] + cerotic acid [extracellular] + H+ [cytosol] + Pi [cytosol] | several | - | ABCA1 | - Closed in the default model.
MAR00322 | cis-cetoleic acid [extracellular] => cis-cetoleic acid [cytosol] | several | - | SLC27A6 or FABP3 or SLC27A1 or CD36 or SLC27A3 or FABP2 or FABP1 or FABP7 or FABP5 or SLC27A4 or FABP6 or FABP4 or FABP12 or FABP9 | - Closed in the default model.
MAR00325 | ATP [cytosol] + cis-cetoleic acid [cytosol] + H2O [cytosol] => ADP [cytosol] + cis-cetoleic acid [extracellular] + H+ [cytosol] + Pi [cytosol] | several | - | ABCA1 | -
MAR00318 | cis-erucic acid [extracellular] => cis-erucic acid [cytosol] | several | - | SLC27A6 or FABP3 or SLC27A1 or CD36 or SLC27A3 or FABP2 or FABP1 or FABP7 or FABP5 or SLC27A4 or FABP6 or FABP4 or FABP12 or FABP9 | -
MAR00321 | ATP [cytosol] + cis-erucic acid [cytosol] + H2O [cytosol] => ADP [cytosol] + cis-erucic acid [extracellular] + H+ [cytosol] + Pi [cytosol] | several | - | ABCA1 | - Closed in the default model.
MAR00292 | cis-gondoic acid [extracellular] => cis-gondoic acid [cytosol] | several | - | SLC27A6 or FABP3 or SLC27A1 or CD36 or SLC27A3 or FABP2 or FABP1 or FABP7 or FABP5 or SLC27A4 or FABP6 or FABP4 or FABP12 or FABP9 | -
MAR00295 | ATP [cytosol] + cis-gondoic acid [cytosol] + H2O [cytosol] => ADP [cytosol] + cis-gondoic acid [extracellular] + H+ [cytosol] + Pi [cytosol] | several | - | ABCA1 | - Closed in the default model.
Transport of 11-Cis-Eicosenoate, Active | ATP [cytosol] + cis-gondoic acid [extracellular] + H2O [cytosol] => ADP [cytosol] + cis-gondoic acid [cytosol] + H+ [cytosol] + Pi [cytosol] | several | - | SLC27A5 or SLC27A6 or SLC27A1 or SLC27A2 or SLC27A3 or SLC27A4 | 16868315, 17901542, 16357361, 17495600 Closed in the default model.
MAR00258 | cis-vaccenic acid [extracellular] => cis-vaccenic acid [cytosol] | several | - | SLC27A6 or FABP3 or SLC27A1 or CD36 or SLC27A3 or FABP2 or FABP1 or FABP7 or FABP5 or SLC27A4 or FABP6 or FABP4 or FABP12 or FABP9 | -
MAR00261 | ATP [cytosol] + cis-vaccenic acid [cytosol] + H2O [cytosol] => ADP [cytosol] + cis-vaccenic acid [extracellular] + H+ [cytosol] + Pi [cytosol] | several | - | ABCA1 | - Closed in the default model.
MAR00376 | DHA [extracellular] => DHA [cytosol] | several | - | SLC27A6 or FABP3 or SLC27A1 or CD36 or SLC27A3 or FABP2 or FABP1 or FABP7 or FABP5 or SLC27A4 or FABP6 or FABP4 or FABP12 or FABP9 | -
MAR00379 | ATP [cytosol] + DHA [cytosol] + H2O [cytosol] => ADP [cytosol] + DHA [extracellular] + H+ [cytosol] + Pi [cytosol] | several | - | ABCA1 | - Closed in the default model.
MAR08945 | DHA [extracellular] + Na+ [extracellular] => DHA [cytosol] + Na+ [cytosol] | several | 6.2.1.- | SLC27A6 or SLC27A1 or SLC27A3 or SLC27A4 | - Closed in the default model.
MAR00364 | DPA [extracellular] => DPA [cytosol] | several | - | SLC27A6 or FABP3 or SLC27A1 or CD36 or SLC27A3 or FABP2 or FABP1 or FABP7 or FABP5 or SLC27A4 or FABP6 or FABP4 or FABP12 or FABP9 | -
MAR00367 | ATP [cytosol] + DPA [cytosol] + H2O [cytosol] => ADP [cytosol] + DPA [extracellular] + H+ [cytosol] + Pi [cytosol] | several | - | ABCA1 | - Closed in the default model.
MAR00282 | eicosanoate [extracellular] => eicosanoate [cytosol] | several | - | SLC27A6 or FABP3 or SLC27A1 or CD36 or SLC27A3 or FABP2 or FABP1 or FABP7 or FABP5 or SLC27A4 or FABP6 or FABP4 or FABP12 or FABP9 | - Closed in the default model.
MAR00287 | ATP [cytosol] + eicosanoate [cytosol] + H2O [cytosol] => ADP [cytosol] + eicosanoate [extracellular] + H+ [cytosol] + Pi [cytosol] | several | - | ABCA1 | - Closed in the default model.
MAR08942 | eicosanoate [extracellular] + Na+ [extracellular] => eicosanoate [cytosol] + Na+ [cytosol] | several | 6.2.1.- | SLC27A6 or SLC27A1 or SLC27A3 or SLC27A4 | - Closed in the default model.
Uptake of Arachidate | ATP [cytosol] + CoA [cytosol] + eicosanoate [extracellular] => AMP [cytosol] + eicosanoyl-CoA [cytosol] + PPi [cytosol] | several | - | - | 10518211, 20086080, 12856180, 26635907
Fatty Acid Intracellular Transport | eicosanoyl-CoA [cytosol] <=> eicosanoyl-CoA [peroxisome] | several | - | - | -
MAR00266 | elaidate [extracellular] => elaidate [cytosol] | several | - | SLC27A6 or FABP3 or SLC27A1 or CD36 or SLC27A3 or FABP2 or FABP1 or FABP7 or FABP5 or SLC27A4 or FABP6 or FABP4 or FABP12 or FABP9 | 12856180, 12883891, 11023036, 1554704, 18021224, 4553030, 793184, 8725559, 8781017, 12739169 Closed in the default model.
MAR00269 | ATP [cytosol] + elaidate [cytosol] + H2O [cytosol] => ADP [cytosol] + elaidate [extracellular] + H+ [cytosol] + Pi [cytosol] | several | - | ABCA1 | 16858612
MAR00360 | EPA [extracellular] => EPA [cytosol] | several | - | SLC27A6 or FABP3 or SLC27A1 or CD36 or SLC27A3 or FABP2 or FABP1 or FABP7 or FABP5 or SLC27A4 or FABP6 or FABP4 or FABP12 or FABP9 | -
MAR00363 | ATP [cytosol] + EPA [cytosol] + H2O [cytosol] => ADP [cytosol] + EPA [extracellular] + H+ [cytosol] + Pi [cytosol] | several | - | ABCA1 | - Closed in the default model.
MAR02575 | EPA [cytosol] <=> EPA [peroxisome] | several | - | - | -
MAR02564 | EPA [cytosol] <=> EPA [nucleus] | several | - | - | -
MAR02585 | EPA + H+ + NADPH + O2 => (18R)-HEPE + H2O + NADP+ | cytosol | 1.14.99.1 | PTGS2 or PTGS1 | -
Transport (ATP-Dependent) into Extracellular Space | (18R)-HEPE [cytosol] + ATP [cytosol] + H2O [cytosol] => ADP [cytosol] + H+ [cytosol] + Pi [cytosol] + (18R)-HEPE [extracellular] | several | 3.6.3.44 | ABCC1 or ABCC4 | 18353444, 23945567
MAR02569 | EPA [cytosol] <=> EPA [endoplasmic reticulum] | several | - | - | -
MAR00308 | henicosanoic acid [extracellular] => henicosanoic acid [cytosol] | several | - | SLC27A6 or FABP3 or SLC27A1 or CD36 or SLC27A3 or FABP2 or FABP1 or FABP7 or FABP5 or SLC27A4 or FABP6 or FABP4 or FABP12 or FABP9 | -
MAR00311 | ATP [cytosol] + H2O [cytosol] + henicosanoic acid [cytosol] => ADP [cytosol] + H+ [cytosol] + henicosanoic acid [extracellular] + Pi [cytosol] | several | - | ABCA1 | - Closed in the default model.
MAR00187 | lauric acid [extracellular] => lauric acid [cytosol] | several | - | SLC27A6 or FABP3 or SLC27A1 or CD36 or SLC27A3 or FABP2 or FABP1 or FABP7 or FABP5 or SLC27A4 or FABP6 or FABP4 or FABP12 or FABP9 | 12856180, 12883891, 11023036, 1554704, 18021224, 4553030, 793184, 8725559, 8781017, 12739169 Closed in the default model.
MAR00190 | ATP [cytosol] + H2O [cytosol] + lauric acid [cytosol] => ADP [cytosol] + H+ [cytosol] + lauric acid [extracellular] + Pi [cytosol] | several | - | CA12 or CA2 or CA9 or CA14 or CA6 or CA1 or NAE1 or CA3 or ABCA1 or AP1G1 or CA4 or CA7 or CA5B or CA5A or CA8 or CA13 | 16858612
MAR00330 | lignocerate [extracellular] => lignocerate [cytosol] | several | - | SLC27A6 or FABP3 or SLC27A1 or CD36 or SLC27A3 or FABP2 or FABP1 or FABP7 or FABP5 or SLC27A4 or FABP6 or FABP4 or FABP12 or FABP9 | 12856180, 12883891, 11023036, 1554704, 18021224, 4553030, 793184, 8725559, 8781017, 12739169 Closed in the default model.
MAR00335 | ATP [cytosol] + H2O [cytosol] + lignocerate [cytosol] => ADP [cytosol] + H+ [cytosol] + lignocerate [extracellular] + Pi [cytosol] | several | - | ABCA1 | 16858612 Closed in the default model.
MAR08946 | lignocerate [extracellular] + Na+ [extracellular] => lignocerate [cytosol] + Na+ [cytosol] | several | 6.2.1.- | SLC27A6 or SLC27A1 or SLC27A3 or SLC27A4 | - Closed in the default model.

Subsystem: Transport reactions